A KEGG organism pathway
Organism: Lacticaseibacillus paracasei BD-II (Prokaryotes > Bacteria > Bacilli > Lacticaseibacillus)
The steps and any description are KEGG's general ones. This genome's genes are matched to them by orthology.

Reactions:
  3-Oxopropanoate => Acetyl-CoA. 3-Oxopropanoate + CoA + NAD+ <=> Acetyl-CoA + CO2 + NADH + H+ (R00705, EC 1.2.1.18, 1.2.1.27). Catalysed by malonate-semialdehyde dehydrogenase (acetylating) / methylmalonate-semialdehyde dehydrogenase: LCBD_0217.
  3-Oxopropanoate => Acetyl-CoA. 3-Oxopropanoate + CoA + NADP+ <=> Acetyl-CoA + CO2 + NADPH + H+ (R00706, EC 1.2.1.18). Catalysed by malonate-semialdehyde dehydrogenase (acetylating) / methylmalonate-semialdehyde dehydrogenase: LCBD_0217.
  Propanoyl phosphate <=> Propanoyl-CoA. Propanoyl-CoA + Orthophosphate <=> Propanoyl phosphate + CoA (R00921, EC 2.3.1.8). Catalysed by phosphate acetyltransferase: LCBD_1142.
  2-Oxobutanoate <=> Propanoyl-CoA. 2-Oxobutanoate + CoA <=> Propanoyl-CoA + Formate (R06987, EC 2.3.1.54). Catalysed by formate C-acetyltransferase: pflB (LCBD_1612).
  Thiamin diphosphate + 2-Oxobutanoate => 2-(alpha-Hydroxypropyl)thiamine diphosphate. 2-Oxobutanoate + Thiamin diphosphate <=> 2-(alpha-Hydroxypropyl)thiamine diphosphate + CO2 (R10996, EC 1.2.4.4). Catalysed by 2-oxoisovalerate dehydrogenase E1 component subunit alpha: LCBD_1648; 2-oxoisovalerate dehydrogenase E1 component subunit beta: LCBD_1647.
  2-(alpha-Hydroxypropyl)thiamine diphosphate + Enzyme N6-(lipoyl)lysine <=> Enzyme N6-(S-propyldihydrolipoyl)lysine + Thiamin diphosphate (R10997, EC 1.2.4.4). Catalysed by 2-oxoisovalerate dehydrogenase E1 component subunit alpha: LCBD_1648; 2-oxoisovalerate dehydrogenase E1 component subunit beta: LCBD_1647.
  Enzyme N6-(S-propyldihydrolipoyl)lysine => Enzyme N6-(dihydrolipoyl)lysine + Propanoyl-CoA. Propanoyl-CoA + Enzyme N6-(dihydrolipoyl)lysine <=> CoA + Enzyme N6-(S-propyldihydrolipoyl)lysine (R10998, EC 2.3.1.168). Catalysed by 2-oxoisovalerate dehydrogenase E2 component (dihydrolipoyl transacylase): LCBD_1646.
  Enzyme N6-(dihydrolipoyl)lysine => Enzyme N6-(lipoyl)lysine. Enzyme N6-(dihydrolipoyl)lysine + NAD+ <=> Enzyme N6-(lipoyl)lysine + NADH + H+ (R07618, EC 1.8.1.4). Catalysed by dihydrolipoyl dehydrogenase: LCBD_1516, LCBD_1649.
  Propanoate <=> Propanoyl phosphate. ATP + Propanoate <=> ADP + Propanoyl phosphate (R01353, EC 2.7.2.1). Catalysed by acetate kinase: ackA1 (LCBD_0160), ackA1 (LCBD_2339).
  Propenoyl-CoA => Propanoyl-CoA. Propanoyl-CoA + NADP+ <=> Propenoyl-CoA + NADPH + H+ (R00919, EC 1.3.1.-). Catalysed by acrylyl-CoA reductase (NADPH): LCBD_0781.
  Acetyl-CoA => Malonyl-CoA. ATP + Acetyl-CoA + HCO3- <=> ADP + Orthophosphate + Malonyl-CoA (R00742, EC 6.4.1.2). Catalysed by acetyl-CoA carboxylase, biotin carboxylase subunit: LCBD_2274; acetyl-CoA carboxylase carboxyl transferase subunit alpha: LCBD_2272; acetyl-CoA carboxylase carboxyl transferase subunit beta: LCBD_2273; acetyl-CoA carboxylase biotin carboxyl carrier protein: oadA (LCBD_2276).
  (S)-Methylmalonate semialdehyde => Propanoyl-CoA. (S)-Methylmalonate semialdehyde + CoA + NAD+ <=> Propanoyl-CoA + CO2 + NADH + H+ (R00935, EC 1.2.1.27). Catalysed by malonate-semialdehyde dehydrogenase (acetylating) / methylmalonate-semialdehyde dehydrogenase: LCBD_0217.
  2-Hydroxybutanoic acid <=> 2-Oxobutanoate. 2-Hydroxybutanoic acid + NAD+ <=> 2-Oxobutanoate + NADH + H+ (R01000, EC 1.1.1.27). Catalysed by L-lactate dehydrogenase: ldh (LCBD_0695), ldh (LCBD_2785), ldh (LCBD_2724).

This pathway is Propanoate metabolism - Lacticaseibacillus paracasei BD-II.
KEGG pathway lcs00640
Class: Metabolism > Carbohydrate metabolism
